A KEGG organism pathway
Organism: Mesorhizobium sp. WSM4904 (Prokaryotes > Bacteria > Alphaproteobacteria > Mesorhizobium)
The steps and any description are KEGG's general ones. This genome's genes are matched to them by orthology.
Only part of this genome's gene assignments is listed here.

## Reactions
- Acetoacetate => Acetone. Acetoacetate <=> Acetone + CO2 (R01366, EC 4.1.1.4). Catalysed by acetoacetate decarboxylase: QAZ47_08885.
- Acetoacetate => Acetoacetyl-CoA. ATP + Acetoacetate + CoA <=> AMP + Diphosphate + Acetoacetyl-CoA (R01357, EC 6.2.1.16). Catalysed by acetoacetyl-CoA synthetase: QAZ47_30590.
- Succinate <=> Fumarate. Quinone + Succinate <=> Hydroquinone + Fumarate (R02164, EC 1.3.5.1). Catalysed by succinate dehydrogenase flavoprotein subunit: sdhA (QAZ47_04855); succinate dehydrogenase iron-sulfur subunit: QAZ47_04865; succinate dehydrogenase cytochrome b subunit: sdhC (QAZ47_04845); succinate dehydrogenase membrane anchor subunit: sdhD (QAZ47_04850).
- Pyruvate => (S)-2-Acetolactate. (S)-2-Acetolactate + CO2 <=> 2 Pyruvate (R00226, EC 2.2.1.6). Catalysed by acetolactate synthase I/II/III large subunit: QAZ47_15730; acetolactate synthase I/III small subunit: ilvN (QAZ47_16855).
- Crotonoyl-CoA <=> (S)-3-Hydroxybutanoyl-CoA. (S)-3-Hydroxybutanoyl-CoA <=> Crotonoyl-CoA + H2O (R03026, EC 4.2.1.17). Catalysed by 3-hydroxyacyl-CoA dehydrogenase / enoyl-CoA hydratase / 3-hydroxybutyryl-CoA epimerase: QAZ47_31880.
- (S)-3-Hydroxybutanoyl-CoA <=> Acetoacetyl-CoA. (S)-3-Hydroxybutanoyl-CoA + NAD+ <=> Acetoacetyl-CoA + NADH + H+ (R01975, EC 1.1.1.35). Catalysed by 3-hydroxyacyl-CoA dehydrogenase / enoyl-CoA hydratase / 3-hydroxybutyryl-CoA epimerase: QAZ47_31880.
- (S)-3-Hydroxybutanoyl-CoA <=> (R)-3-Hydroxybutanoyl-CoA (R03276, EC 5.1.2.3). Catalysed by 3-hydroxyacyl-CoA dehydrogenase / enoyl-CoA hydratase / 3-hydroxybutyryl-CoA epimerase: QAZ47_31880.

The pathway described above: Butanoate metabolism - Mesorhizobium sp. WSM4904
KEGG pathway mews00650
Class: Metabolism > Carbohydrate metabolism
